# De Novo Triacylglycerol Biosynthesis TG(20:4(5Z,8Z,11Z,14Z)/14:0/18:3(9Z,12Z,15Z)) (SMP0167311)

Organism: Rattus norvegicus
Category: Metabolite Pathway / Metabolic
Propagated by homology from SMP0016130

## Summary
A triglyceride (TG, triacylglycerol, TAG, or triacylglyceride) is an ester derived from glycerol and three fatty acids. Triglycerides are the main constituents of body fat in humans and other animals, as well as vegetable fat. They are also present in the blood to enable the bidirectional transference of adipose fat and blood glucose from the liver, and are a major component of human skin oils. (Wikipedia) De novo biosynthesis of triglycerides is also known as the phosphatidic acid pathway, and it is mainly associated with the liver and adipose tissue. All membrane-localized enzymes are coloured dark green in the image. First, dihydroxyacetone phosphate (or glycerone phosphate) from glycolysis is used by the cytosolic enzyme glycerol-3-phosphate dehydrogenase [NAD(+)] to synthesize sn-glycerol 3-phosphate. Second, the mitochondrial outer membrane enzyme glycerol-3-phosphate acyltransferase esterifies an acyl-group to the sn-1 position of sn-glycerol 3-phosphate to form 1-acyl-sn-glycerol 3-phosphate (lysophosphatidic acid or LPA). The next three steps are localized to the endoplasmic reticulum membrane. The enzyme 1-acyl-sn-glycerol-3-phosphate acyltransferase converts LPA into phosphatidic acid (1,2-diacyl-sn-glycerol 3-phosphate) by esterifying an acyl-group to the sn-2 position of the glycerol backbone. Next, magnesium-dependent phosphatidate phosphatase catalyzes the conversion of phosphatidic acid into diacylglycerol. Last, the enzyme diacylglycerol O-acyltransferase synthesizes triacylglycerol from diacylglycerol and a fatty acyl-CoA.

## Reactions among these elements
1. Dihydroxyacetone phosphate + NADH => Glycerol 3-phosphate + NAD; catalysed by Glycerol-3-phosphate dehydrogenase [NAD(+)], cytoplasmic
2. Arachidonyl-CoA + Glycerol 3-phosphate => Coenzyme A + LysoPA(20:4(5Z,8Z,11Z,14Z)/0:0); catalysed by Glycerol-3-phosphate acyltransferase (Gpat2)
3. LysoPA(20:4(5Z,8Z,11Z,14Z)/0:0) + Tetradecanoyl-CoA  => Coenzyme A + PA(20:4(5Z,8Z,11Z,14Z)/14:0); catalysed by 1-Acyl-sn-glycerol-3-phosphate acyltransferase
4. PA(20:4(5Z,8Z,11Z,14Z)/14:0) + Water => DG(20:4(5Z,8Z,11Z,14Z)/14:0/0:0) + Phosphate; catalysed by Phosphatidate phosphatase
5. DG(20:4(5Z,8Z,11Z,14Z)/14:0/0:0) + α-Linolenoyl-CoA => TG(20:4(5Z,8Z,11Z,14Z)/14:0/18:3(9Z,12Z,15Z))[iso6] + Coenzyme A; catalysed by Diacylglycerol O-acyltransferase

## Proteins
Glycerol-3-phosphate dehydrogenase [NAD(+)], cytoplasmic (Gpd1, Q5I0F4)

## Metabolites
Arachidonyl-CoA; Coenzyme A; DG(20:4(5Z,8Z,11Z,14Z)/14:0/0:0); Dihydroxyacetone phosphate; Glycerol 3-phosphate; Hydrogen Ion; LysoPA(20:4(5Z,8Z,11Z,14Z)/0:0); NAD; NADH; PA(20:4(5Z,8Z,11Z,14Z)/14:0); Phosphate; Tetradecanoyl-CoA ; TG(20:4(5Z,8Z,11Z,14Z)/14:0/18:3(9Z,12Z,15Z))[iso6]; Water; α-Linolenoyl-CoA

## References
PMID 15057822, PMID 22673903